Metabolic pathways - Pontivivens ytuae (part 1 of 9)
KEGG pathway poz01100
Organism: Pontivivens ytuae (Prokaryotes > Bacteria > Alphaproteobacteria > Pontivivens)
The steps and any description are KEGG's general ones. This genome's genes are matched to them by orthology.
Class: Pathway map

Fatty acid biosynthesis, elongation (module M00083, complete in this genome)
(1) Acetyl-[acyl-carrier protein] + Malonyl-[acyl-carrier protein] <=> Acetoacetyl-[acp]. Acetyl-[acyl-carrier protein] + Malonyl-[acyl-carrier protein] <=> Acetoacetyl-[acp] + CO2 + Acyl-carrier protein (R04355, EC 2.3.1.179, 2.3.1.41). Catalysed by 3-oxoacyl-[acyl-carrier-protein] synthase I: fabB (I0K15_05520); 3-oxoacyl-[acyl-carrier-protein] synthase II: fabF (I0K15_18650).
(2) Acetoacetyl-[acp] <=> (3R)-3-Hydroxybutanoyl-[acyl-carrier protein]. (3R)-3-Hydroxybutanoyl-[acyl-carrier protein] + NADP+ <=> Acetoacetyl-[acp] + NADPH + H+ (R04533, EC 1.1.1.100). Catalysed by 3-oxoacyl-[acyl-carrier protein] reductase: I0K15_00955, I0K15_06880, I0K15_10970, I0K15_13370, fabG (I0K15_18640).
(3) (3R)-3-Hydroxybutanoyl-[acyl-carrier protein] <=> But-2-enoyl-[acyl-carrier protein]. (3R)-3-Hydroxybutanoyl-[acyl-carrier protein] <=> But-2-enoyl-[acyl-carrier protein] + H2O (R04428, EC 4.2.1.59). Catalysed by 3-hydroxyacyl-[acyl-carrier protein] dehydratase / trans-2-decenoyl-[acyl-carrier protein] isomerase: fabA (I0K15_05525); 3-hydroxyacyl-[acyl-carrier-protein] dehydratase: I0K15_10045, fabZ (I0K15_19810).
(4) But-2-enoyl-[acyl-carrier protein] <=> Butyryl-[acp]. Butyryl-[acp] + NAD+ <=> But-2-enoyl-[acyl-carrier protein] + NADH + H+ (R04429, EC 1.3.1.9). Catalysed by enoyl-[acyl-carrier protein] reductase I: fabI (I0K15_01770), I0K15_05510, fabI (I0K15_07110). Alternatively: Butyryl-[acp] + NADP+ <=> But-2-enoyl-[acyl-carrier protein] + NADPH + H+ (R04430, EC 1.3.1.10). Catalysed by enoyl-[acyl-carrier protein] reductase I: fabI, I0K15_05510.
(5) Butyryl-[acp] + Malonyl-[acyl-carrier protein] <=> 3-Oxohexanoyl-[acp]. Butyryl-[acp] + Malonyl-[acyl-carrier protein] <=> 3-Oxohexanoyl-[acp] + CO2 + Acyl-carrier protein (R04952, EC 2.3.1.179, 2.3.1.41). Catalysed by 3-oxoacyl-[acyl-carrier-protein] synthase I: fabB; 3-oxoacyl-[acyl-carrier-protein] synthase II: fabF.
(6) 3-Oxohexanoyl-[acp] <=> (3R)-3-Hydroxyhexanoyl-[acyl-carrier protein]. (3R)-3-Hydroxyhexanoyl-[acyl-carrier protein] + NADP+ <=> 3-Oxohexanoyl-[acp] + NADPH + H+ (R04953, EC 1.1.1.100). Catalysed by 3-oxoacyl-[acyl-carrier protein] reductase: I0K15_00955, I0K15_06880, I0K15_10970, I0K15_13370, fabG.
(7) (3R)-3-Hydroxyhexanoyl-[acyl-carrier protein] <=> trans-Hex-2-enoyl-[acp]. (3R)-3-Hydroxyhexanoyl-[acyl-carrier protein] <=> trans-Hex-2-enoyl-[acp] + H2O (R04954, EC 4.2.1.59). Catalysed by 3-hydroxyacyl-[acyl-carrier protein] dehydratase / trans-2-decenoyl-[acyl-carrier protein] isomerase: fabA; 3-hydroxyacyl-[acyl-carrier-protein] dehydratase: I0K15_10045, fabZ.
(8) trans-Hex-2-enoyl-[acp] <=> Hexanoyl-[acp]. Hexanoyl-[acp] + NAD+ <=> trans-Hex-2-enoyl-[acp] + NADH + H+ (R04955, EC 1.3.1.9). Catalysed by enoyl-[acyl-carrier protein] reductase I: fabI, I0K15_05510. Alternatively: Hexanoyl-[acp] + NADP+ <=> trans-Hex-2-enoyl-[acp] + NADPH + H+ (R04956, EC 1.3.1.10). Catalysed by enoyl-[acyl-carrier protein] reductase I: fabI, I0K15_05510.
(9) Hexanoyl-[acp] + Malonyl-[acyl-carrier protein] <=> 3-Oxooctanoyl-[acp]. Hexanoyl-[acp] + Malonyl-[acyl-carrier protein] <=> 3-Oxooctanoyl-[acp] + CO2 + Acyl-carrier protein (R04957, EC 2.3.1.179, 2.3.1.41). Catalysed by 3-oxoacyl-[acyl-carrier-protein] synthase I: fabB; 3-oxoacyl-[acyl-carrier-protein] synthase II: fabF.
(10) 3-Oxooctanoyl-[acp] <=> (3R)-3-Hydroxyoctanoyl-[acyl-carrier protein]. (3R)-3-Hydroxyoctanoyl-[acyl-carrier protein] + NADP+ <=> 3-Oxooctanoyl-[acp] + NADPH + H+ (R04536, EC 1.1.1.100). Catalysed by 3-oxoacyl-[acyl-carrier protein] reductase: I0K15_00955, I0K15_06880, I0K15_10970, I0K15_13370, fabG.
(11) (3R)-3-Hydroxyoctanoyl-[acyl-carrier protein] <=> trans-Oct-2-enoyl-[acp]. (3R)-3-Hydroxyoctanoyl-[acyl-carrier protein] <=> trans-Oct-2-enoyl-[acp] + H2O (R04537, EC 4.2.1.59). Catalysed by 3-hydroxyacyl-[acyl-carrier protein] dehydratase / trans-2-decenoyl-[acyl-carrier protein] isomerase: fabA; 3-hydroxyacyl-[acyl-carrier-protein] dehydratase: I0K15_10045, fabZ.
(12) trans-Oct-2-enoyl-[acp] <=> Octanoyl-[acp]. Octanoyl-[acp] + NAD+ <=> trans-Oct-2-enoyl-[acp] + NADH + H+ (R04958, EC 1.3.1.9). Catalysed by enoyl-[acyl-carrier protein] reductase I: fabI, I0K15_05510. Alternatively: Octanoyl-[acp] + NADP+ <=> trans-Oct-2-enoyl-[acp] + NADPH + H+ (R04959, EC 1.3.1.10). Catalysed by enoyl-[acyl-carrier protein] reductase I: fabI, I0K15_05510.
(13) Octanoyl-[acp] + Malonyl-[acyl-carrier protein] <=> 3-Oxodecanoyl-[acp]. Octanoyl-[acp] + Malonyl-[acyl-carrier protein] <=> 3-Oxodecanoyl-[acp] + CO2 + Acyl-carrier protein (R04960, EC 2.3.1.179, 2.3.1.41). Catalysed by 3-oxoacyl-[acyl-carrier-protein] synthase I: fabB; 3-oxoacyl-[acyl-carrier-protein] synthase II: fabF.
(14) 3-Oxodecanoyl-[acp] <=> (3R)-3-Hydroxydecanoyl-[acyl-carrier protein]. (3R)-3-Hydroxydecanoyl-[acyl-carrier protein] + NADP+ <=> 3-Oxodecanoyl-[acp] + NADPH (R04534, EC 1.1.1.100). Catalysed by 3-oxoacyl-[acyl-carrier protein] reductase: I0K15_00955, I0K15_06880, I0K15_10970, I0K15_13370, fabG.
(15) (3R)-3-Hydroxydecanoyl-[acyl-carrier protein] <=> trans-Dec-2-enoyl-[acp]. (3R)-3-Hydroxydecanoyl-[acyl-carrier protein] <=> trans-Dec-2-enoyl-[acp] + H2O (R04535, EC 4.2.1.59). Catalysed by 3-hydroxyacyl-[acyl-carrier protein] dehydratase / trans-2-decenoyl-[acyl-carrier protein] isomerase: fabA; 3-hydroxyacyl-[acyl-carrier-protein] dehydratase: I0K15_10045, fabZ.
(16) trans-Dec-2-enoyl-[acp] <=> Decanoyl-[acp]. Decanoyl-[acp] + NAD+ <=> trans-Dec-2-enoyl-[acp] + NADH + H+ (R04961, EC 1.3.1.9). Catalysed by enoyl-[acyl-carrier protein] reductase I: fabI, I0K15_05510. Alternatively: Decanoyl-[acp] + NADP+ <=> trans-Dec-2-enoyl-[acp] + NADPH + H+ (R04962, EC 1.3.1.10). Catalysed by enoyl-[acyl-carrier protein] reductase I: fabI, I0K15_05510.
(17) Decanoyl-[acp] + Malonyl-[acyl-carrier protein] <=> 3-Oxododecanoyl-[acp]. Decanoyl-[acp] + Malonyl-[acyl-carrier protein] <=> 3-Oxododecanoyl-[acp] + CO2 + Acyl-carrier protein (R04963, EC 2.3.1.179, 2.3.1.41). Catalysed by 3-oxoacyl-[acyl-carrier-protein] synthase I: fabB; 3-oxoacyl-[acyl-carrier-protein] synthase II: fabF.
(18) 3-Oxododecanoyl-[acp] <=> (3R)-3-Hydroxydodecanoyl-[acyl-carrier protein]. (3R)-3-Hydroxydodecanoyl-[acyl-carrier protein] + NADP+ <=> 3-Oxododecanoyl-[acp] + NADPH + H+ (R04964, EC 1.1.1.100). Catalysed by 3-oxoacyl-[acyl-carrier protein] reductase: I0K15_00955, I0K15_06880, I0K15_10970, I0K15_13370, fabG.
(19) (3R)-3-Hydroxydodecanoyl-[acyl-carrier protein] <=> trans-Dodec-2-enoyl-[acp]. (3R)-3-Hydroxydodecanoyl-[acyl-carrier protein] <=> trans-Dodec-2-enoyl-[acp] + H2O (R04965, EC 4.2.1.59). Catalysed by 3-hydroxyacyl-[acyl-carrier protein] dehydratase / trans-2-decenoyl-[acyl-carrier protein] isomerase: fabA; 3-hydroxyacyl-[acyl-carrier-protein] dehydratase: I0K15_10045, fabZ.
(20) trans-Dodec-2-enoyl-[acp] <=> Dodecanoyl-[acyl-carrier protein]. Dodecanoyl-[acyl-carrier protein] + NAD+ <=> trans-Dodec-2-enoyl-[acp] + NADH + H+ (R04724, EC 1.3.1.9). Catalysed by enoyl-[acyl-carrier protein] reductase I: fabI, I0K15_05510. Alternatively: Dodecanoyl-[acyl-carrier protein] + NADP+ <=> trans-Dodec-2-enoyl-[acp] + NADPH + H+ (R04725, EC 1.3.1.10). Catalysed by enoyl-[acyl-carrier protein] reductase I: fabI, I0K15_05510.
(21) Dodecanoyl-[acyl-carrier protein] + Malonyl-[acyl-carrier protein] <=> 3-Oxotetradecanoyl-[acp]. Dodecanoyl-[acyl-carrier protein] + Malonyl-[acyl-carrier protein] <=> 3-Oxotetradecanoyl-[acp] + CO2 + Acyl-carrier protein (R04726, EC 2.3.1.179, 2.3.1.41). Catalysed by 3-oxoacyl-[acyl-carrier-protein] synthase I: fabB; 3-oxoacyl-[acyl-carrier-protein] synthase II: fabF.
(22) 3-Oxotetradecanoyl-[acp] <=> (3R)-3-Hydroxytetradecanoyl-[acyl-carrier protein]. (3R)-3-Hydroxytetradecanoyl-[acyl-carrier protein] + NADP+ <=> 3-Oxotetradecanoyl-[acp] + NADPH + H+ (R04566, EC 1.1.1.100). Catalysed by 3-oxoacyl-[acyl-carrier protein] reductase: I0K15_00955, I0K15_06880, I0K15_10970, I0K15_13370, fabG.
(23) (3R)-3-Hydroxytetradecanoyl-[acyl-carrier protein] <=> trans-Tetradec-2-enoyl-[acp]. (3R)-3-Hydroxytetradecanoyl-[acyl-carrier protein] <=> trans-Tetradec-2-enoyl-[acp] + H2O (R04568, EC 4.2.1.59). Catalysed by 3-hydroxyacyl-[acyl-carrier protein] dehydratase / trans-2-decenoyl-[acyl-carrier protein] isomerase: fabA; 3-hydroxyacyl-[acyl-carrier-protein] dehydratase: I0K15_10045, fabZ.
(24) trans-Tetradec-2-enoyl-[acp] <=> Tetradecanoyl-[acp]. Tetradecanoyl-[acp] + NAD+ <=> trans-Tetradec-2-enoyl-[acp] + NADH + H+ (R04966, EC 1.3.1.9). Catalysed by enoyl-[acyl-carrier protein] reductase I: fabI, I0K15_05510. Alternatively: Tetradecanoyl-[acp] + NADP+ <=> trans-Tetradec-2-enoyl-[acp] + NADPH + H+ (R04967, EC 1.3.1.10). Catalysed by enoyl-[acyl-carrier protein] reductase I: fabI, I0K15_05510.
(25) Tetradecanoyl-[acp] + Malonyl-[acyl-carrier protein] <=> 3-Oxohexadecanoyl-[acp]. Tetradecanoyl-[acp] + Malonyl-[acyl-carrier protein] <=> 3-Oxohexadecanoyl-[acp] + CO2 + Acyl-carrier protein (R04968, EC 2.3.1.179, 2.3.1.41). Catalysed by 3-oxoacyl-[acyl-carrier-protein] synthase I: fabB; 3-oxoacyl-[acyl-carrier-protein] synthase II: fabF.
(26) 3-Oxohexadecanoyl-[acp] <=> (3R)-3-Hydroxypalmitoyl-[acyl-carrier protein]. (3R)-3-Hydroxypalmitoyl-[acyl-carrier protein] + NADP+ <=> 3-Oxohexadecanoyl-[acp] + NADPH + H+ (R04543, EC 1.1.1.100). Catalysed by 3-oxoacyl-[acyl-carrier protein] reductase: I0K15_00955, I0K15_06880, I0K15_10970, I0K15_13370, fabG.
(27) (3R)-3-Hydroxypalmitoyl-[acyl-carrier protein] <=> trans-Hexadec-2-enoyl-[acp]. (3R)-3-Hydroxypalmitoyl-[acyl-carrier protein] <=> trans-Hexadec-2-enoyl-[acp] + H2O (R04544, EC 4.2.1.59). Catalysed by 3-hydroxyacyl-[acyl-carrier protein] dehydratase / trans-2-decenoyl-[acyl-carrier protein] isomerase: fabA; 3-hydroxyacyl-[acyl-carrier-protein] dehydratase: I0K15_10045, fabZ.
(28) trans-Hexadec-2-enoyl-[acp] <=> Hexadecanoyl-[acp]. Hexadecanoyl-[acp] + NAD+ <=> trans-Hexadec-2-enoyl-[acp] + NADH + H+ (R04969, EC 1.3.1.9). Catalysed by enoyl-[acyl-carrier protein] reductase I: fabI, I0K15_05510. Alternatively: Hexadecanoyl-[acp] + NADP+ <=> trans-Hexadec-2-enoyl-[acp] + NADPH + H+ (R04970, EC 1.3.1.10). Catalysed by enoyl-[acyl-carrier protein] reductase I: fabI, I0K15_05510.

beta-Oxidation (module M00087, complete in this genome)
(1) Palmitoyl-CoA <=> trans-Hexadec-2-enoyl-CoA. Palmitoyl-CoA + FAD <=> trans-Hexadec-2-enoyl-CoA + FADH2 (R01279, EC 1.3.8.7). Catalysed by acyl-CoA dehydrogenase: I0K15_00870, I0K15_05890, I0K15_17770.
(2) trans-Hexadec-2-enoyl-CoA <=> (S)-3-Hydroxyhexadecanoyl-CoA. (S)-3-Hydroxyhexadecanoyl-CoA <=> trans-Hexadec-2-enoyl-CoA + H2O (R04738, EC 4.2.1.17). Catalysed by 3-hydroxyacyl-CoA dehydrogenase / enoyl-CoA hydratase / 3-hydroxybutyryl-CoA epimerase: I0K15_00905.
(3) (S)-3-Hydroxyhexadecanoyl-CoA <=> 3-Oxopalmitoyl-CoA. (S)-3-Hydroxyhexadecanoyl-CoA + NAD+ <=> 3-Oxopalmitoyl-CoA + NADH + H+ (R04737, EC 1.1.1.35). Catalysed by 3-hydroxyacyl-CoA dehydrogenase / enoyl-CoA hydratase / 3-hydroxybutyryl-CoA epimerase: I0K15_00905; 3-hydroxyacyl-CoA dehydrogenase: I0K15_11330.
(4) 3-Oxopalmitoyl-CoA <=> Tetradecanoyl-CoA + Acetyl-CoA. Tetradecanoyl-CoA + Acetyl-CoA <=> CoA + 3-Oxopalmitoyl-CoA (R03991, EC 2.3.1.16). Catalysed by acetyl-CoA acyltransferase: I0K15_03900.
(5) Tetradecanoyl-CoA <=> trans-Tetradec-2-enoyl-CoA. Tetradecanoyl-CoA + FAD <=> trans-Tetradec-2-enoyl-CoA + FADH2 (R03990, EC 1.3.8.7). Catalysed by acyl-CoA dehydrogenase: I0K15_00870, I0K15_05890, I0K15_17770.
(6) trans-Tetradec-2-enoyl-CoA <=> (S)-3-Hydroxytetradecanoyl-CoA. (S)-3-Hydroxytetradecanoyl-CoA <=> trans-Tetradec-2-enoyl-CoA + H2O (R04740, EC 4.2.1.17). Catalysed by 3-hydroxyacyl-CoA dehydrogenase / enoyl-CoA hydratase / 3-hydroxybutyryl-CoA epimerase: I0K15_00905.
(7) (S)-3-Hydroxytetradecanoyl-CoA <=> 3-Oxotetradecanoyl-CoA. (S)-3-Hydroxytetradecanoyl-CoA + NAD+ <=> 3-Oxotetradecanoyl-CoA + NADH (R04739, EC 1.1.1.35). Catalysed by 3-hydroxyacyl-CoA dehydrogenase / enoyl-CoA hydratase / 3-hydroxybutyryl-CoA epimerase: I0K15_00905; 3-hydroxyacyl-CoA dehydrogenase: I0K15_11330.
(8) 3-Oxotetradecanoyl-CoA <=> Lauroyl-CoA + Acetyl-CoA. Lauroyl-CoA + Acetyl-CoA <=> CoA + 3-Oxotetradecanoyl-CoA (R03858, EC 2.3.1.16). Catalysed by acetyl-CoA acyltransferase: I0K15_03900.
(9) Lauroyl-CoA <=> 2-trans-Dodecenoyl-CoA. Lauroyl-CoA + FAD <=> 2-trans-Dodecenoyl-CoA + FADH2 (R03857, EC 1.3.8.7). Catalysed by acyl-CoA dehydrogenase: I0K15_00870, I0K15_05890, I0K15_17770.
(10) 2-trans-Dodecenoyl-CoA <=> (S)-3-Hydroxydodecanoyl-CoA. (S)-3-Hydroxydodecanoyl-CoA <=> 2-trans-Dodecenoyl-CoA + H2O (R04170, EC 4.2.1.17). Catalysed by 3-hydroxyacyl-CoA dehydrogenase / enoyl-CoA hydratase / 3-hydroxybutyryl-CoA epimerase: I0K15_00905.
(11) (S)-3-Hydroxydodecanoyl-CoA <=> 3-Oxododecanoyl-CoA. (S)-3-Hydroxydodecanoyl-CoA + NAD+ <=> 3-Oxododecanoyl-CoA + NADH + H+ (R04741, EC 1.1.1.35). Catalysed by 3-hydroxyacyl-CoA dehydrogenase / enoyl-CoA hydratase / 3-hydroxybutyryl-CoA epimerase: I0K15_00905; 3-hydroxyacyl-CoA dehydrogenase: I0K15_11330.
(12) 3-Oxododecanoyl-CoA <=> Decanoyl-CoA + Acetyl-CoA. Decanoyl-CoA + Acetyl-CoA <=> CoA + 3-Oxododecanoyl-CoA (R04742, EC 2.3.1.16). Catalysed by acetyl-CoA acyltransferase: I0K15_03900.
(13) Decanoyl-CoA <=> trans-Dec-2-enoyl-CoA. Decanoyl-CoA + FAD <=> trans-Dec-2-enoyl-CoA + FADH2 (R04754, EC 1.3.8.7). Catalysed by acyl-CoA dehydrogenase: I0K15_00870, I0K15_05890, I0K15_17770.
(14) trans-Dec-2-enoyl-CoA <=> (S)-Hydroxydecanoyl-CoA. (S)-Hydroxydecanoyl-CoA <=> trans-Dec-2-enoyl-CoA + H2O (R04744, EC 4.2.1.17). Catalysed by 3-hydroxyacyl-CoA dehydrogenase / enoyl-CoA hydratase / 3-hydroxybutyryl-CoA epimerase: I0K15_00905.
(15) (S)-Hydroxydecanoyl-CoA <=> 3-Oxodecanoyl-CoA. (S)-Hydroxydecanoyl-CoA + NAD+ <=> 3-Oxodecanoyl-CoA + NADH + H+ (R04743, EC 1.1.1.35). Catalysed by 3-hydroxyacyl-CoA dehydrogenase: I0K15_11330.
(16) 3-Oxodecanoyl-CoA <=> Octanoyl-CoA + Acetyl-CoA. Octanoyl-CoA + Acetyl-CoA <=> CoA + 3-Oxodecanoyl-CoA (R03778, EC 2.3.1.16). Catalysed by acetyl-CoA acyltransferase: I0K15_03900.
(17) Octanoyl-CoA <=> trans-Oct-2-enoyl-CoA. Octanoyl-CoA + FAD <=> trans-Oct-2-enoyl-CoA + FADH2 (R03777, EC 1.3.8.7). Catalysed by acyl-CoA dehydrogenase: I0K15_00870, I0K15_05890, I0K15_17770.
(18) trans-Oct-2-enoyl-CoA <=> (S)-3-Hydroxyoctanoyl-CoA. (S)-3-Hydroxyoctanoyl-CoA <=> trans-Oct-2-enoyl-CoA + H2O (R04746, EC 4.2.1.17). Catalysed by 3-hydroxyacyl-CoA dehydrogenase / enoyl-CoA hydratase / 3-hydroxybutyryl-CoA epimerase: I0K15_00905.
(19) (S)-3-Hydroxyoctanoyl-CoA <=> 3-Oxooctanoyl-CoA. (S)-3-Hydroxyoctanoyl-CoA + NAD+ <=> 3-Oxooctanoyl-CoA + NADH + H+ (R04745, EC 1.1.1.35). Catalysed by 3-hydroxyacyl-CoA dehydrogenase / enoyl-CoA hydratase / 3-hydroxybutyryl-CoA epimerase: I0K15_00905; 3-hydroxyacyl-CoA dehydrogenase: I0K15_11330.
(20) 3-Oxooctanoyl-CoA <=> Hexanoyl-CoA + Acetyl-CoA. Hexanoyl-CoA + Acetyl-CoA <=> CoA + 3-Oxooctanoyl-CoA (R04747, EC 2.3.1.16). Catalysed by acetyl-CoA acyltransferase: I0K15_03900.
(21) Hexanoyl-CoA <=> trans-Hex-2-enoyl-CoA. Hexanoyl-CoA + FAD <=> trans-Hex-2-enoyl-CoA + FADH2 (R04751, EC 1.3.8.7). Catalysed by acyl-CoA dehydrogenase: I0K15_00870, I0K15_05890, I0K15_17770.
(22) trans-Hex-2-enoyl-CoA <=> (S)-Hydroxyhexanoyl-CoA. (S)-Hydroxyhexanoyl-CoA <=> trans-Hex-2-enoyl-CoA + H2O (R04749, EC 4.2.1.17). Catalysed by 3-hydroxyacyl-CoA dehydrogenase / enoyl-CoA hydratase / 3-hydroxybutyryl-CoA epimerase: I0K15_00905.
(23) (S)-Hydroxyhexanoyl-CoA <=> 3-Oxohexanoyl-CoA. (S)-Hydroxyhexanoyl-CoA + NAD+ <=> 3-Oxohexanoyl-CoA + NADH + H+ (R04748, EC 1.1.1.35). Catalysed by 3-hydroxyacyl-CoA dehydrogenase / enoyl-CoA hydratase / 3-hydroxybutyryl-CoA epimerase: I0K15_00905; 3-hydroxyacyl-CoA dehydrogenase: I0K15_11330.
(24) 3-Oxohexanoyl-CoA <=> Butanoyl-CoA + Acetyl-CoA. Acetyl-CoA + Butanoyl-CoA <=> CoA + 3-Oxohexanoyl-CoA (R01177, EC 2.3.1.16, 2.3.1.9). Catalysed by acetyl-CoA C-acetyltransferase: I0K15_00885, I0K15_01355, I0K15_03900, I0K15_04510, I0K15_04710.
(25) Butanoyl-CoA <=> Crotonoyl-CoA. Butanoyl-CoA + FAD <=> FADH2 + Crotonoyl-CoA (R01175, EC 1.3.8.7). Catalysed by acyl-CoA dehydrogenase: I0K15_00870, I0K15_05890, I0K15_17770.
(26) Crotonoyl-CoA <=> (S)-3-Hydroxybutanoyl-CoA. (S)-3-Hydroxybutanoyl-CoA <=> Crotonoyl-CoA + H2O (R03026, EC 4.2.1.150, 4.2.1.17). Catalysed by short-chain-enoyl-CoA hydratase: I0K15_08510; 3-hydroxyacyl-CoA dehydrogenase / enoyl-CoA hydratase / 3-hydroxybutyryl-CoA epimerase: I0K15_00905.
(27) (S)-3-Hydroxybutanoyl-CoA <=> Acetoacetyl-CoA. (S)-3-Hydroxybutanoyl-CoA + NAD+ <=> Acetoacetyl-CoA + NADH + H+ (R01975, EC 1.1.1.35). Catalysed by 3-hydroxyacyl-CoA dehydrogenase / enoyl-CoA hydratase / 3-hydroxybutyryl-CoA epimerase: I0K15_00905; 3-hydroxyacyl-CoA dehydrogenase: I0K15_11330.
(28) Acetoacetyl-CoA <=> Acetyl-CoA. 2 Acetyl-CoA <=> CoA + Acetoacetyl-CoA (R00238, EC 2.3.1.16, 2.3.1.9). Catalysed by acetyl-CoA C-acetyltransferase: I0K15_00885, I0K15_01355, I0K15_03900, I0K15_04510, I0K15_04710.

Ethylmalonyl pathway (module M00373, complete in this genome)
(1) Acetyl-CoA <=> Acetoacetyl-CoA. Reaction R00238 (I0K15_00885, I0K15_01355, I0K15_03900, I0K15_04510, I0K15_04710), as in step 28 of module M00087.
(2) Acetoacetyl-CoA <=> (R)-3-Hydroxybutanoyl-CoA. (R)-3-Hydroxybutanoyl-CoA + NADP+ <=> Acetoacetyl-CoA + NADPH + H+ (R01977, EC 1.1.1.36). Catalysed by acetoacetyl-CoA reductase: phbB (I0K15_04715).
(3) (R)-3-Hydroxybutanoyl-CoA <=> Crotonoyl-CoA. (R)-3-Hydroxybutanoyl-CoA <=> Crotonoyl-CoA + H2O (R03027, EC 4.2.1.55). Catalysed by 3-hydroxybutyryl-CoA dehydratase: I0K15_08765.
(4) Crotonoyl-CoA <=> (2S)-Ethylmalonyl-CoA. (2S)-Ethylmalonyl-CoA + NADP+ <=> Crotonoyl-CoA + CO2 + NADPH + H+ (R09291, EC 1.3.1.85). Catalysed by crotonyl-CoA carboxylase/reductase: ccrA (I0K15_10720).
(5) (2S)-Ethylmalonyl-CoA <=> (2R)-Ethylmalonyl-CoA (R09979, EC 5.1.99.1). Catalysed by methylmalonyl-CoA/ethylmalonyl-CoA epimerase: mce (I0K15_03675).
(6) (2R)-Ethylmalonyl-CoA <=> (2S)-Methylsuccinyl-CoA (R09292, EC 5.4.99.63). Catalysed by ethylmalonyl-CoA mutase: I0K15_10705.
(7) (2S)-Methylsuccinyl-CoA <=> 2-Methylfumaryl-CoA. (2S)-Methylsuccinyl-CoA + Electron-transferring flavoprotein <=> 2-Methylfumaryl-CoA + Reduced electron-transferring flavoprotein (R09293, EC 1.3.8.12). Catalysed by (2S)-methylsuccinyl-CoA dehydrogenase: I0K15_01150.
(8) 2-Methylfumaryl-CoA <=> L-erythro-3-Methylmalyl-CoA. L-erythro-3-Methylmalyl-CoA <=> 2-Methylfumaryl-CoA + H2O (R05076, EC 4.2.1.148). Catalysed by 2-methylfumaryl-CoA hydratase: I0K15_13755.
(9) L-erythro-3-Methylmalyl-CoA <=> Propanoyl-CoA + Glyoxylate. Propanoyl-CoA + Glyoxylate <=> L-erythro-3-Methylmalyl-CoA (R00934, EC 4.1.3.24). Catalysed by malyl-CoA/(S)-citramalyl-CoA lyase: I0K15_04605.
(10) Glyoxylate <=> L-Malyl-CoA. L-Malyl-CoA <=> Acetyl-CoA + Glyoxylate (R00473, EC 4.1.3.24). Catalysed by malyl-CoA/(S)-citramalyl-CoA lyase: I0K15_04605.
(11) L-Malyl-CoA <=> (S)-Malate. L-Malyl-CoA + H2O <=> (S)-Malate + CoA (R10612, EC 3.1.2.30). Catalysed by (3S)-malyl-CoA thioesterase: I0K15_13770.
(12) From the product of step 9: Propanoyl-CoA <=> (S)-Methylmalonyl-CoA. ATP + Propanoyl-CoA + HCO3- <=> ADP + Orthophosphate + (S)-Methylmalonyl-CoA (R01859, EC 6.4.1.3). Catalysed by propionyl-CoA carboxylase alpha subunit: accC (I0K15_05180); propionyl-CoA carboxylase beta subunit: I0K15_05220.
(13) (S)-Methylmalonyl-CoA <=> (R)-Methylmalonyl-CoA. (R)-Methylmalonyl-CoA <=> (S)-Methylmalonyl-CoA (R02765, EC 5.1.99.1). Catalysed by methylmalonyl-CoA/ethylmalonyl-CoA epimerase: mce.
(14) (R)-Methylmalonyl-CoA <=> Succinyl-CoA (R00833, EC 5.4.99.2). Catalysed by methylmalonyl-CoA mutase: scpA (I0K15_05150).

Citrate cycle (TCA cycle, Krebs cycle) (module M00009, complete in this genome)
(1) Acetyl-CoA + Oxaloacetate <=> Citrate. Citrate + CoA <=> Acetyl-CoA + H2O + Oxaloacetate (R00351, EC 2.3.3.1). Catalysed by citrate synthase: gltA (I0K15_19780).
(2) Citrate <=> Isocitrate. Citrate <=> cis-Aconitate + H2O (R01325, EC 4.2.1.3). Catalysed by aconitate hydratase A / 2-methylisocitrate dehydratase: acnA (I0K15_02630). Then: Isocitrate <=> cis-Aconitate + H2O (R01900, EC 4.2.1.3). Catalysed by aconitate hydratase A / 2-methylisocitrate dehydratase: acnA. Alternatively: Citrate <=> Isocitrate (R01324, EC 4.2.1.3). Catalysed by aconitate hydratase A / 2-methylisocitrate dehydratase: acnA.
(3) Isocitrate <=> 2-Oxoglutarate. Isocitrate + NADP+ <=> Oxalosuccinate + NADPH + H+ (R01899, EC 1.1.1.42). Catalysed by isocitrate dehydrogenase: I0K15_17855. Then: Oxalosuccinate <=> 2-Oxoglutarate + CO2 (R00268, EC 1.1.1.42). Catalysed by isocitrate dehydrogenase: I0K15_17855. Alternatively: Isocitrate + NADP+ <=> 2-Oxoglutarate + CO2 + NADPH + H+ (R00267, EC 1.1.1.42). Catalysed by isocitrate dehydrogenase: I0K15_17855.
(4) 2-Oxoglutarate + Enzyme N6-(lipoyl)lysine => [Dihydrolipoyllysine-residue succinyltransferase] S-succinyldihydrolipoyllysine. 2-Oxoglutarate + Thiamin diphosphate <=> 3-Carboxy-1-hydroxypropyl-ThPP + CO2 (R00621, EC 1.2.4.2). Catalysed by 2-oxoglutarate dehydrogenase E1 component: I0K15_05630. Then: 3-Carboxy-1-hydroxypropyl-ThPP + Enzyme N6-(lipoyl)lysine <=> [Dihydrolipoyllysine-residue succinyltransferase] S-succinyldihydrolipoyllysine + Thiamin diphosphate (R03316, EC 1.2.4.2). Catalysed by 2-oxoglutarate dehydrogenase E1 component: I0K15_05630. Alternatively: 2-Oxoglutarate + Enzyme N6-(lipoyl)lysine <=> [Dihydrolipoyllysine-residue succinyltransferase] S-succinyldihydrolipoyllysine + CO2 (R01700, EC 1.2.4.2). Catalysed by 2-oxoglutarate dehydrogenase E1 component: I0K15_05630.
(5) [Dihydrolipoyllysine-residue succinyltransferase] S-succinyldihydrolipoyllysine => Succinyl-CoA + Enzyme N6-(dihydrolipoyl)lysine. Succinyl-CoA + Enzyme N6-(dihydrolipoyl)lysine <=> CoA + [Dihydrolipoyllysine-residue succinyltransferase] S-succinyldihydrolipoyllysine (R02570, EC 2.3.1.61). Catalysed by 2-oxoglutarate dehydrogenase E2 component (dihydrolipoamide succinyltransferase): odhB (I0K15_05640).
(6) Enzyme N6-(dihydrolipoyl)lysine <=> Enzyme N6-(lipoyl)lysine. Enzyme N6-(dihydrolipoyl)lysine + NAD+ <=> Enzyme N6-(lipoyl)lysine + NADH + H+ (R07618, EC 1.8.1.4). Catalysed by dihydrolipoyl dehydrogenase: lpdA (I0K15_05655), lpdA (I0K15_17885).
(7) Succinyl-CoA <=> Succinate. ATP + Succinate + CoA <=> ADP + Orthophosphate + Succinyl-CoA (R00405, EC 6.2.1.5). Catalysed by succinyl-CoA synthetase alpha subunit: sucD (I0K15_05620); succinyl-CoA synthetase beta subunit: sucC (I0K15_05605).
(8) Succinate <=> Fumarate. Quinone + Succinate <=> Hydroquinone + Fumarate (R02164, EC 1.3.5.1). Catalysed by succinate dehydrogenase flavoprotein subunit: I0K15_13735; succinate dehydrogenase iron-sulfur subunit: I0K15_13720; succinate dehydrogenase cytochrome b subunit: sdhC (I0K15_13745); succinate dehydrogenase membrane anchor subunit: sdhD (I0K15_13740).
(9) Fumarate <=> (S)-Malate. (S)-Malate <=> Fumarate + H2O (R01082, EC 4.2.1.2). Catalysed by fumarate hydratase, class II: fumC (I0K15_04275).
(10) (S)-Malate <=> Oxaloacetate. (S)-Malate + NAD+ <=> Oxaloacetate + NADH + H+ (R00342, EC 1.1.1.37). Catalysed by malate dehydrogenase: mdh (I0K15_13790).

Valine/isoleucine biosynthesis, pyruvate => valine / 2-oxobutanoate => isoleucine (module M00019, complete in this genome)
(1) Pyruvate <=> (S)-2-Acetolactate. (S)-2-Acetolactate + CO2 <=> 2 Pyruvate (R00226, EC 2.2.1.6). Catalysed by acetolactate synthase I/II/III large subunit: I0K15_01405, I0K15_03795, I0K15_14360, I0K15_16410, I0K15_18905; acetolactate synthase I/III small subunit: ilvN (I0K15_18890).
(2) (S)-2-Acetolactate <=> 3-Hydroxy-3-methyl-2-oxobutanoic acid (R05071, EC 1.1.1.86). Catalysed by ketol-acid reductoisomerase: ilvC (I0K15_18870).
(3) 3-Hydroxy-3-methyl-2-oxobutanoic acid => (R)-2,3-Dihydroxy-3-methylbutanoate. (R)-2,3-Dihydroxy-3-methylbutanoate + NADP+ <=> 3-Hydroxy-3-methyl-2-oxobutanoic acid + NADPH + H+ (R04440, EC 1.1.1.86). Catalysed by ketol-acid reductoisomerase: ilvC.
  Alternative to steps 2-3: (S)-2-Acetolactate => (R)-2,3-Dihydroxy-3-methylbutanoate. (R)-2,3-Dihydroxy-3-methylbutanoate + NADP+ <=> (S)-2-Acetolactate + NADPH + H+ (R04439, EC 1.1.1.86). Catalysed by ketol-acid reductoisomerase: ilvC.
(4) (R)-2,3-Dihydroxy-3-methylbutanoate <=> 3-Methyl-2-oxobutanoic acid. (R)-2,3-Dihydroxy-3-methylbutanoate <=> 3-Methyl-2-oxobutanoic acid + H2O (R04441, EC 4.2.1.9). Catalysed by dihydroxy-acid dehydratase: ilvD (I0K15_14210).
(5) 3-Methyl-2-oxobutanoic acid <=> L-Valine. L-Valine + 2-Oxoglutarate <=> 3-Methyl-2-oxobutanoic acid + L-Glutamate (R01214, EC 2.6.1.42). Catalysed by branched-chain amino acid aminotransferase: I0K15_07205, I0K15_12105, I0K15_13805.
(6) New starting compound: 2-Oxobutanoate <=> (S)-2-Aceto-2-hydroxybutanoate. Pyruvate + 2-Oxobutanoate <=> (S)-2-Aceto-2-hydroxybutanoate + CO2 (R08648, EC 2.2.1.6). Catalysed by acetolactate synthase I/II/III large subunit: I0K15_01405, I0K15_03795, I0K15_14360, I0K15_16410, I0K15_18905; acetolactate synthase I/III small subunit: ilvN.
(7) (S)-2-Aceto-2-hydroxybutanoate <=> (R)-3-Hydroxy-3-methyl-2-oxopentanoate (R05069, EC 1.1.1.86). Catalysed by ketol-acid reductoisomerase: ilvC.
(8) (R)-3-Hydroxy-3-methyl-2-oxopentanoate => (R)-2,3-Dihydroxy-3-methylpentanoate. (R)-2,3-Dihydroxy-3-methylpentanoate + NADP+ <=> (R)-3-Hydroxy-3-methyl-2-oxopentanoate + NADPH + H+ (R05068, EC 1.1.1.86). Catalysed by ketol-acid reductoisomerase: ilvC.
(9) (R)-2,3-Dihydroxy-3-methylpentanoate <=> (S)-3-Methyl-2-oxopentanoic acid. (R)-2,3-Dihydroxy-3-methylpentanoate <=> (S)-3-Methyl-2-oxopentanoic acid + H2O (R05070, EC 4.2.1.9). Catalysed by dihydroxy-acid dehydratase: ilvD.
(10) (S)-3-Methyl-2-oxopentanoic acid <=> L-Isoleucine. L-Isoleucine + 2-Oxoglutarate <=> (S)-3-Methyl-2-oxopentanoic acid + L-Glutamate (R02199, EC 2.6.1.42). Catalysed by branched-chain amino acid aminotransferase: I0K15_07205, I0K15_12105, I0K15_13805.

De novo purine biosynthesis, PRPP + glutamine => IMP (module M00048, complete in this genome)
(1) 5-Phospho-alpha-D-ribose 1-diphosphate + L-Glutamine <=> 5-Phosphoribosylamine. 5-Phosphoribosylamine + Diphosphate + L-Glutamate <=> L-Glutamine + 5-Phospho-alpha-D-ribose 1-diphosphate + H2O (R01072, EC 2.4.2.14). Catalysed by amidophosphoribosyltransferase: I0K15_18525.
(2) 5-Phosphoribosylamine <=> 5'-Phosphoribosylglycinamide. ATP + 5-Phosphoribosylamine + Glycine <=> ADP + Orthophosphate + 5'-Phosphoribosylglycinamide (R04144, EC 6.3.4.13). Catalysed by phosphoribosylamine---glycine ligase: purD (I0K15_14580).
(3) 5'-Phosphoribosylglycinamide <=> 5'-Phosphoribosyl-N-formylglycinamide. 10-Formyltetrahydrofolate + 5'-Phosphoribosylglycinamide <=> Tetrahydrofolate + 5'-Phosphoribosyl-N-formylglycinamide (R04325, EC 2.1.2.2). Catalysed by phosphoribosylglycinamide formyltransferase 1: I0K15_19195.
(4) 5'-Phosphoribosyl-N-formylglycinamide <=> 2-(Formamido)-N1-(5'-phosphoribosyl)acetamidine. ATP + 5'-Phosphoribosyl-N-formylglycinamide + L-Glutamine + H2O <=> ADP + Orthophosphate + 2-(Formamido)-N1-(5'-phosphoribosyl)acetamidine + L-Glutamate (R04463, EC 6.3.5.3). Catalysed by phosphoribosylformylglycinamidine synthase subunit PurS: purS (I0K15_18270); phosphoribosylformylglycinamidine synthase subunit PurQ / glutaminase: purQ (I0K15_18260); phosphoribosylformylglycinamidine synthase subunit PurL: purL (I0K15_18815).
(5) 2-(Formamido)-N1-(5'-phosphoribosyl)acetamidine <=> Aminoimidazole ribotide. ATP + 2-(Formamido)-N1-(5'-phosphoribosyl)acetamidine <=> ADP + Orthophosphate + Aminoimidazole ribotide (R04208, EC 6.3.3.1). Catalysed by phosphoribosylformylglycinamidine cyclo-ligase: I0K15_19200.
(6) Aminoimidazole ribotide <=> 5-Carboxyamino-1-(5-phospho-D-ribosyl)imidazole. ATP + Aminoimidazole ribotide + HCO3- <=> ADP + Orthophosphate + 5-Carboxyamino-1-(5-phospho-D-ribosyl)imidazole (R07404, EC 6.3.4.18). Catalysed by 5-(carboxyamino)imidazole ribonucleotide synthase: I0K15_11430.
(7) 5-Carboxyamino-1-(5-phospho-D-ribosyl)imidazole <=> 1-(5-Phospho-D-ribosyl)-5-amino-4-imidazolecarboxylate (R07405, EC 5.4.99.18). Catalysed by 5-(carboxyamino)imidazole ribonucleotide mutase: purE (I0K15_11435).
(8) 1-(5-Phospho-D-ribosyl)-5-amino-4-imidazolecarboxylate <=> 1-(5'-Phosphoribosyl)-5-amino-4-(N-succinocarboxamide)-imidazole. ATP + 1-(5-Phospho-D-ribosyl)-5-amino-4-imidazolecarboxylate + L-Aspartate <=> ADP + Orthophosphate + 1-(5'-Phosphoribosyl)-5-amino-4-(N-succinocarboxamide)-imidazole (R04591, EC 6.3.2.6). Catalysed by phosphoribosylaminoimidazole-succinocarboxamide synthase: I0K15_18280.
(9) 1-(5'-Phosphoribosyl)-5-amino-4-(N-succinocarboxamide)-imidazole <=> 1-(5'-Phosphoribosyl)-5-amino-4-imidazolecarboxamide. 1-(5'-Phosphoribosyl)-5-amino-4-(N-succinocarboxamide)-imidazole <=> Fumarate + 1-(5'-Phosphoribosyl)-5-amino-4-imidazolecarboxamide (R04559, EC 4.3.2.2). Catalysed by adenylosuccinate lyase: I0K15_18305.
(10) 1-(5'-Phosphoribosyl)-5-amino-4-imidazolecarboxamide <=> 1-(5'-Phosphoribosyl)-5-formamido-4-imidazolecarboxamide. 10-Formyltetrahydrofolate + 1-(5'-Phosphoribosyl)-5-amino-4-imidazolecarboxamide <=> Tetrahydrofolate + 1-(5'-Phosphoribosyl)-5-formamido-4-imidazolecarboxamide (R04560, EC 2.1.2.3). Catalysed by phosphoribosylaminoimidazolecarboxamide formyltransferase / IMP cyclohydrolase: purH (I0K15_08445).
(11) 1-(5'-Phosphoribosyl)-5-formamido-4-imidazolecarboxamide <=> IMP. IMP + H2O <=> 1-(5'-Phosphoribosyl)-5-formamido-4-imidazolecarboxamide (R01127, EC 3.5.4.10). Catalysed by phosphoribosylaminoimidazolecarboxamide formyltransferase / IMP cyclohydrolase: purH.

Cobalamin biosynthesis, aerobic, uroporphyrinogen III => precorrin 2 => cobyrinate a,c-diamide (module M00925, complete in this genome)
(1) Uroporphyrinogen III <=> Precorrin 2. 2 S-Adenosyl-L-methionine + Uroporphyrinogen III <=> 2 S-Adenosyl-L-homocysteine + Precorrin 2 (R03194, EC 2.1.1.107). Catalysed by uroporphyrin-III C-methyltransferase / precorrin-2 dehydrogenase / sirohydrochlorin ferrochelatase: cobA (I0K15_10455), cobA (I0K15_16005); uroporphyrin-III C-methyltransferase: cobA (I0K15_06355).
(2) Precorrin 2 <=> Precorrin 3A. S-Adenosyl-L-methionine + Precorrin 2 <=> S-Adenosyl-L-homocysteine + Precorrin 3A + H+ (R03948, EC 2.1.1.130). Catalysed by precorrin-2/cobalt-factor-2 C20-methyltransferase: I0K15_06390.
(3) Precorrin 3A <=> Precorrin 3B. Precorrin 3A + Oxygen + NADH + H+ <=> Precorrin 3B + NAD+ + H2O (R05217, EC 1.14.13.83). Catalysed by precorrin-3B synthase: cobG (I0K15_06400).
(4) Precorrin 3B <=> Precorrin 4. S-Adenosyl-L-methionine + Precorrin 3B <=> S-Adenosyl-L-homocysteine + Precorrin 4 (R05180, EC 2.1.1.131). Catalysed by precorrin-3B C17-methyltransferase / cobalt-factor III methyltransferase: cobJ (I0K15_06385).
(5) Precorrin 4 <=> Precorrin 5. S-Adenosyl-L-methionine + Precorrin 4 <=> S-Adenosyl-L-homocysteine + Precorrin 5 (R05181, EC 2.1.1.133). Catalysed by precorrin-4/cobalt-precorrin-4 C11-methyltransferase: cobM (I0K15_06365).
